Cyanothece_SEED_model (itsamit/Synechococcus-PCC11901): Porphyrin and chlorophyll metabolism
Organism: an organism or community that the file does not name
29 reactions and 34 genes.
The model file names no subsystems; reactions are grouped by the subsystem or pathway that their identifiers have in BiGG, VMH, KEGG or MetaCyc, so a group may be only a fragment of its pathway.

1. Magnesium protoporphyrin IX chelatase, EC 6.6.1.1
   H2O + ATP + Mg + Protoporphyrin => ADP + Phosphate + 3 H+ + Mg-protoporphyrin IX  (cytosol_0)
   Genes: fig_FEK30_RS07070 or fig_FEK30_RS09270 or fig_FEK30_RS09380 or fig_FEK30_RS15565

2. S adenosyl L methionine magnesium protoporphyrin IX O methyltransferase, EC 2.1.1.11
   S-Adenosyl-L-methionine + Mg-protoporphyrin IX => Mg-Protoporphyrin IX 13-monomethyl ester  (cytosol_0)
   Genes: fig_FEK30_RS08645

3. magnesium protoporphyrin IX 13 monomethyl ester NADPH oxygen oxidoreductase hydroxylating, EC 1.14.13.81
   NADPH + O2 + H+ + Mg-Protoporphyrin IX 13-monomethyl ester => H2O + NADP + 13(1)-Hydroxy-Mg-protoporphyrin IX 13-monomethyl ester  (cytosol_0)
   Genes: fig_FEK30_RS07635 and fig_FEK30_RS14265

4. magnesium protoporphyrin IX 13 monomethyl ester NADPH oxygen oxidoreductase hydroxylating, EC 1.14.13.81
   NADPH + O2 + H+ + 13(1)-Hydroxy-Mg-protoporphyrin IX 13-monomethyl ester => 2 H2O + NADP + 13(1)-Oxo-Mg-protoporphyrin IX 13-monomethyl ester  (cytosol_0)
   Genes: fig_FEK30_RS07635

5. magnesium protoporphyrin IX 13 monomethyl ester NADPH oxygen oxidoreductase hydroxylating, EC 1.14.13.81
   NADPH + O2 + 13(1)-Oxo-Mg-protoporphyrin IX 13-monomethyl ester => 2 H2O + NADP + Divinylprotochlorophyllide  (cytosol_0)
   Genes: fig_FEK30_RS07635

6. chlorophyllide-a:NADP+ 7,8-oxidoreductase, EC 1.3.1.33
   NADP + Divinyl chlorophyllide a <=> NADPH + H+ + Divinylprotochlorophyllide  (cytosol_0)
   Genes: fig_FEK30_RS05120

7. Uroporphyrinogen I carboxy-lyase, EC 4.1.1.37
   4 H+ + UroporphyrinogenI <=> 4 CO2 + CoproporphyrinogenI  (cytosol_0)
   Genes: fig_FEK30_RS08210

8. 5 aminolevulinate hydro lyase adding 5 aminolevulinate and cyclizing porphobilinogen forming, EC 4.2.1.24
   2 5-Aminolevulinate => 2 H2O + H+ + Porphobilinogen  (cytosol_0)
   Genes: fig_FEK30_RS01890 or fig_FEK30_RS13100

9. porphobilinogen 4 2 carboxyethyl 3 carboxymethylpyrrol 2 ylmethyltransferase hydrolysing, EC 2.5.1.61, 4.3.1.8
   H2O + 4 Porphobilinogen => 4 NH3 + Hydroxymethylbilane  (cytosol_0)
   Genes: fig_FEK30_RS12335

10. Hydroxymethylbilane hydro-lyase(cyclizing), EC 4.2.1.75
   Hydroxymethylbilane => H2O + UroporphyrinogenIII  (cytosol_0)
   Genes: fig_FEK30_RS10075

11. Uroporphyrinogen-III carboxy-lyase, EC 4.1.1.37
   4 H+ + UroporphyrinogenIII => 4 CO2 + CoproporphyrinogenIII  (cytosol_0)
   Genes: fig_FEK30_RS08210

12. coproporphyrinogen III S adenosyl L methionine oxidoreductasedecarboxylating, EC 1.3.98.3, 1.3.99.22
   2 S-Adenosyl-L-methionine + CoproporphyrinogenIII <=> 2 CO2 + 2 L-Methionine + ProtoporphyrinogenIX + 2 5'-Deoxyadenosine  (cytosol_0)
   Genes: fig_FEK30_RS14255

13. Coproporphyrinogen:oxygen oxidoreductase(decarboxylating), EC 1.3.3.3
   O2 + 2 H+ + CoproporphyrinogenIII <=> 2 H2O + 2 CO2 + ProtoporphyrinogenIX  (cytosol_0)
   Genes: fig_FEK30_RS13580

14. adenosylcobyric acid synthase (glutamine-hydrolysing), EC 6.3.5.10
   4 H2O + 4 ATP + 4 L-Glutamine + Adenosyl cobyrinate diamide <=> 4 ADP + 4 Phosphate + 4 L-Glutamate + 4 H+ + Adenosylcobyric acid  (cytosol_0)
   Genes: fig_FEK30_RS12590

15. L-Glutamate:tRNA(Glu) ligase (AMP-forming), EC 6.1.1.17, 6.1.1.24
   ATP + L-Glutamate + tRNA-Glu => PPi + AMP + H+ + L-Glutamyl-tRNA-Glu  (cytosol_0)
   Genes: fig_FEK30_RS09235 and fig_FEK30_RS02310 and fig_FEK30_RS12115

16. L glutamate semialdehyde NADP plus oxidoreductaseL glutamyl tRNAGlu forming, EC 1.2.1.70
   NADPH + H+ + L-Glutamyl-tRNA-Glu => NADP + L-Glutamate1-semialdehyde + tRNA-Glu  (cytosol_0)
   Genes: fig_FEK30_RS10695

17. Nicotinate nucleotide dimethylbenzimidazole phospho D ribosyltransferase, EC 2.4.2.21
   Nicotinate ribonucleotide + Dimethylbenzimidazole <=> H+ + Niacin + alpha-Ribazole 5'-phosphate  (cytosol_0)
   Genes: fig_FEK30_RS13045

18. ATP:cobinamide Cobeta-adenosyltransferase, EC 2.5.1.17
   ATP + H+ + Cobinamide => Triphosphate + Adenosyl cobinamide  (cytosol_0)
   Genes: fig__cobA

19. Adenosyl cobinamide kinase, EC 2.7.1.156
   ATP + Adenosyl cobinamide <=> ADP + H+ + Adenosyl cobinamide phosphate  (cytosol_0)
   Genes: fig_FEK30_RS12100

20. Adenosyl cobinamide phosphate guanyltransferase, EC 2.7.7.62
   GTP + Adenosyl cobinamide phosphate <=> PPi + H+ + Adenosylcobinamide-GDP  (cytosol_0)
   Genes: fig_FEK30_RS12100

21. Adenosylcobalamin 5'-phosphate synthase, EC 2.7.8.26
   alpha-Ribazole + Adenosylcobinamide-GDP <=> H+ + GMP + Calomide  (cytosol_0)
   Genes: fig_FEK30_RS03575

22. rxn04413, EC 2.7.1.156
   GTP + Adenosyl cobinamide <=> GDP + H+ + Adenosyl cobinamide phosphate  (cytosol_0)
   Genes: fig_FEK30_RS12100

23. S-Adenosyl-L-methionine:uroporphyrin-III C-methyltransferase, EC 1.3.1.76
   NAD + Precorrin 2 => NADH + Sirohydrochlorin + 2 H+  (cytosol_0)
   Genes: fig_FEK30_RS03495

24. S-Adenosyl-L-methionine:uroporphyrin-III C-methyltransferase, EC 4.99.1.4
   Sirohydrochlorin + Fe2+ => 2 H+ + Siroheme  (cytosol_0)
   Genes: fig_FEK30_RS04605

25. Fe(II):oxygen oxidoreductase, EC 1.16.3.1
   4 fe3 + 2 H2O => O2 + 4 Fe2+ + 4 H+  (cytosol_0)
   Genes: fig_FEK30_RS02985 or fig_FEK30_RS02990

26. protoheme ferro lyase protoporphyrin forming, EC 4.99.1.1
   Protoporphyrin + Fe2+ => Heme + 2 H+  (cytosol_0)
   Genes: fig_FEK30_RS02595 or fig_FEK30_RS12880

27. ATP dependent ferredoxin protochlorophyllide a 7 8 oxidoreductase, EC 1.18.-.-, 1.3.7.7
   H2O + ATP + H+ + Protochlorophyllide <=> ADP + Phosphate + Chlorophyllide  (cytosol_0)
   Genes: fig_FEK30_RS05120

28. chlorophyllide-a:phytyl-diphosphate phytyltransferase, EC 2.5.1.62
   H+ + Chlorophyllide + Phytyl diphosphate <=> PPi + Chlorophyll a  (cytosol_0)
   Genes: fig_FEK30_RS06825

29. Chlorophyllide-a:NADP+ 7,8-oxidoreductase, EC 1.3.1.33
   NADP + Chlorophyllide => NADPH + H+ + Protochlorophyllide  (cytosol_0)
   Genes: fig_FEK30_RS05120 and fig_FEK30_RS12600 and fig_FEK30_RS01275 and fig_FEK30_RS01290